Path2Models BMID000000142520: Pantothenate and CoA biosynthesis
Organism: Mycoplasma gallisepticum (strain R(high / passage 156))
2 reactions and 2 genes.
The model assigns no subsystems; reactions are grouped by the KEGG pathway of their KEGG reaction, so a group may be only a fragment of its pathway. Arrows are two-way because the pipeline did not curate directions.

1. ATP:dephospho-CoA 3'-phosphotransferase, EC 2.7.1.24
   H(+) + CoA + ADP ⇌ ATP + 3'-dephospho-CoA(2-)  (intracellular)
   Genes: MGAH_1054n

2. CoA:apo-[acyl-carrier-protein] pantetheinephosphotransferase, EC 2.7.8.-, 2.7.8.7
   CoA + apo-[acyl-carrier protein] ⇌ adenosine 3',5'-bisphosphate + holo-[acyl-carrier protein]  (intracellular)
   Genes: MGAH_0041